AGORA2 Escherichia coli P0305260 13: Glutathione metabolism
Organism: Escherichia coli P0305260 13
8 reactions and 12 genes.

reaction | equation | compartment | EC | gene rule | PMID
5GLUP5T1: (5-Glutamyl)-peptide:amino-acid 5-glutamyltransferase | L-3-Cyanoalanine + L-glutamate + proton <-> gamma-Glutamyl-beta-cyanoalanine + Water | cytosol | 2.3.2.2 | ECP030526013_RS18425 | -
5GLUP5T2: (5-Glutamyl)-peptide:amino-acid 5-glutamyltransferase | L-3-Cyanoalanine + L-glutamate + 2 proton -> gamma-Glutamyl-3-aminopropiononitrile + Carbon dioxide + Water | cytosol | 2.3.2.2 | ECP030526013_RS18425 | -
AMPTASECG: Alanyl Aminopeptidase (Cys-Gly) | L-cysteinylglycine + Water -> L-cysteine + Glycine | cytosol | 3.4.11.1, 3.4.11.2, 3.4.11.23, 3.4.13.-, 3.4.13.18 | ECP030526013_RS00790 or ECP030526013_RS13055 or ECP030526013_RS05275 or ECP030526013_RS01480 or ECP030526013_RS04695 or ECP030526013_RS13765 or (ECP030526013_RS23425 or ECP030526013_RS04695) | -
GLUCYS: Gamma-Glutamylcysteine Synthetase | ATP + L-cysteine + L-glutamate -> ADP + gamma-L-Glutamyl-L-cysteine + proton + hydrogenphosphate | cytosol | 6.3.2.2 | ECP030526013_RS14500 | -
GTHS: Glutathione Synthetase | ATP + gamma-L-Glutamyl-L-cysteine + Glycine -> ADP + Reduced glutathione + proton + hydrogenphosphate | cytosol | 6.3.2.3 | ECP030526013_RS15835 | -
GTHP: Glutathione Peroxidase | 2 Reduced glutathione + Hydrogen peroxide -> Oxidized glutathione + 2 Water | cytosol | 1.11.1.9 | ECP030526013_RS09330 | -
GTHRD: glutathione disulfide reductase | 2 Reduced glutathione + Nicotinamide adenine dinucleotide phosphate <-> Oxidized glutathione + proton + Nicotinamide adenine dinucleotide phosphate - reduced | cytosol | 1.8.1.7 | ECP030526013_RS18700 | -
GGTA: Gamma-glutamyltransferase | L-cysteinylglycine + L-glutamate -> Reduced glutathione + Water | cytosol | 2.3.2.2 | ECP030526013_RS18425 | -

Genes: ECP030526013_RS18425, ECP030526013_RS00790, ECP030526013_RS13055, ECP030526013_RS05275, ECP030526013_RS01480, ECP030526013_RS04695, ECP030526013_RS13765, ECP030526013_RS23425, ECP030526013_RS14500, ECP030526013_RS09330, ECP030526013_RS18700, ECP030526013_RS15835